A KEGG organism pathway
Organism: Chlamydia trachomatis L2b/Ams5 (Prokaryotes > Bacteria > Chlamydiota > Chlamydia)
Genes are placed on KEGG's reference pathway by orthology. The organism may not use every step.

Reactions
  Sulfite => Hydrogen sulfide. Hydrogen sulfide + 3 NADP+ + 3 H2O <=> Sulfite + 3 NADPH + 3 H+ (R00858, EC 1.8.1.2). Catalysed by sulfite reductase (NADPH) flavoprotein alpha-component: L2BAMS5_00454.

This pathway is Sulfur cycle - Chlamydia trachomatis L2b/Ams5.
KEGG pathway ctlz01320
Class: Pathway map
